Sialic Acid Metabolism in an organism or community that the file does not name
Subsystem of 2015_10_15_model (marichards/methanococcus), a genome-scale metabolic model of an organism or community that the file does not name. It holds 3 reactions and 3 genes.

- D-Glucosamine1-phosphate ⇌ D-Glucosamine phosphate in the cytosol. D-Glucosamine 1-phosphate 1,6-phosphomutase (EC 5.4.2.10, 5.4.2.2), encoded by mmp1077.
- H2O + UDP-N-acetylglucosamine → UDP + N-Acetyl-D-mannosamine in the cytosol. UDP-N-acetyl-D-glucosamine 2-epimerase (EC 5.1.3.14), encoded by mmp0705 or mmp0357.
- UDP-N-acetylglucosamine ⇌ UDP-N-acetyl-D-mannosamine in the cytosol. UDP-N-acetyl-D-glucosamine 2-epimerase (EC 5.1.3.14), encoded by mmp0705 or mmp0357.

Genes: mmp1077, mmp0705, mmp0357